AGORA2 Helicobacter pylori PeCan4: ROS detoxification
Organism: Helicobacter pylori PeCan4
3 reactions and 8 genes.
Reactions are grouped by the subsystem they have in other AGORA2 strains.

- 2 H+ + 2 superoxide -> Hydrogen peroxide + O2 in the cytoplasm. Superoxide Dismutase (EC 1.15.1.1), encoded by WP_000494631.1 or HPPC_RS04985. KEGG R00275; MetaNetX MNXR104498.
- Hydrogen peroxide + Reduced thioredoxin -> 2 H2O + Oxidized thioredoxin in the cytoplasm. hydrogen peroxide reductase (thioredoxin) (EC 1.11.1.7), encoded by HPPC_RS06880 or HPPC_RS03990. MetaNetX MNXR84323.
- 2 Hydrogen peroxide -> 2 H2O + O2 in the cytoplasm. Hydrogen-Peroxide:Hydrogen-Peroxide Oxidoreductase Ec:1.11.1.6, encoded by WP_000719555.1 or WP_000247329.1 or HPPC_RS02275 or HPPC_RS04225 or HPPC_RS02275 or HPPC_RS04225 or WP_000719555.1 or WP_000247329.1. MetaNetX MNXR1045.

Genes: WP_000494631.1, HPPC_RS04985, HPPC_RS06880, HPPC_RS03990, WP_000719555.1, WP_000247329.1, HPPC_RS02275, HPPC_RS04225